AGORA2 Escherichia coli DEC11E: Citric acid cycle
Organism: Escherichia coli DEC11E
26 reactions and 40 genes.

1. aconitase (half-reaction A, Citrate hydro-lyase), EC 4.2.1.3
   Citrate ⇌ cis-Aconitate + Water  (cytosol)
   Genes: BD12_RS22750 or (BD12_RS16625 and BD12_RS16625)

2. aconitase (half-reaction B, Isocitrate hydro-lyase), EC 4.2.1.3
   cis-Aconitate + Water ⇌ Isocitrate  (cytosol)
   Genes: BD12_RS22750 or (BD12_RS16625 and BD12_RS16625)

3. isocitrate dehydrogenase NAD irreversible
   Isocitrate + Nicotinamide adenine dinucleotide → 2-Oxoglutarate + Carbon dioxide + Nicotinamide adenine dinucleotide - reduced  (cytosol)

4. 2-oxoglutarate dehydrogenase, EC 1.2.4.2
   2-Oxoglutarate + proton + Thiamine diphosphate → 3-Carboxy-1-hydroxypropyl-ThPP + Carbon dioxide  (cytosol)
   Genes: 868190.3.155_13.peg or 868190.3.811_11.peg or 868190.3.812_12.peg

5. 3-Carboxy-1-hydroxypropyl-ThPP:lipoamide, EC 1.2.4.2
   3-Carboxy-1-hydroxypropyl-ThPP + lipoamide ⇌ S-Succinyldihydrolipoamide + Thiamine diphosphate  (cytosol)
   Genes: 868190.3.155_13.peg or 868190.3.811_11.peg or 868190.3.812_12.peg

6. Isocitrate Dehydrogenase (NADP), EC 1.1.1.42
   Isocitrate + Nicotinamide adenine dinucleotide phosphate → 2-Oxoglutarate + Carbon dioxide + Nicotinamide adenine dinucleotide phosphate - reduced  (cytosol)
   Genes: 868190.3.1299_7.peg

7. Isocitrate lyase, EC 4.1.3.1
   Isocitrate → glyoxylate + Succinate  (cytosol)
   Genes: 868190.3.4506_41.peg

8. succinate dehydrogenase
   Flavin adenine dinucleotide oxidized + Succinate → Flavin adenine dinucleotide reduced + Fumarate  (cytosol)

9. fumarate reductase, EC 1.3.99.1
   Fumarate + Menaquinol 8 → Menaquinone 8 + Succinate  (cytosol)
   Genes: 868190.3.4677_26.peg or 868190.3.4678_24.peg or 868190.3.4680_22.peg

10. Malate dehydrogenase (menaquinone 8 as acceptor), EC 1.1.5.4
   L-malate + Menaquinone 8 → Menaquinol 8 + Oxaloacetate  (cytosol)
   Genes: 868190.3.2550_40.peg

11. Malate Dehydrogenase, EC 1.1.1.299, 1.1.1.37
   L-malate + Nicotinamide adenine dinucleotide ⇌ proton + Nicotinamide adenine dinucleotide - reduced + Oxaloacetate  (cytosol)
   Genes: 868190.3.3711_38.peg or 868190.3.907_38.peg

12. ITP oxaloacetate carboxy lyase adding ITP phosphoenolpyruvate forming, irreversible
   ITP(3-) + Oxaloacetate → Carbon dioxide + IDP(3-) + Phosphoenolpyruvate  (cytosol)
   Genes: WP_000050119.1 or BD12_RS04455

13. Oxaloacetate synthase, reversible, EC 2.3.3.1, 2.3.3.3, 4.1.3.7
   Citrate + Coenzyme A + proton ⇌ Acetyl-CoA + Water + Oxaloacetate  (cytosol)
   Genes: 868190.3.805.peg

14. phosphoenolpyruvate carboxykinase, EC 4.1.1.49
   ATP + Oxaloacetate → ADP + Carbon dioxide + Phosphoenolpyruvate  (cytosol)
   Genes: BD12_RS05700

15. succinate dehydrogenase (irreversible) (menaquinone8)
   Menaquinone 8 + Succinate → Fumarate + Menaquinol 8  (cytosol)
   Genes: 868190.3.4727_27.peg or 868190.3.807_29.peg or 868190.3.808_33.peg

16. fumarate reductase, EC 1.3.99.1
   2-Demethylmenaquinol 8 + Fumarate → 2-Demethylmenaquinone 8 + Succinate  (cytosol)
   Genes: 868190.3.4677_26.peg or 868190.3.4678_24.peg or 868190.3.4680_22.peg

17. succinate dehydrogenase (irreversible), EC 1.3.5.2
   Ubiquinone-8 + Succinate → Fumarate + Ubiquinol-8  (cytosol)
   Genes: 868190.3.4727_27.peg or 868190.3.807_29.peg or 868190.3.808_33.peg

18. fumarate reductase, EC 1.3.99.1
   Fumarate + Ubiquinol-8 → Ubiquinone-8 + Succinate  (cytosol)

19. succinyl-CoA synthetase (ADP-forming), EC 6.2.1.5
   ATP + Coenzyme A + Succinate ⇌ ADP + hydrogenphosphate + Succinyl-CoA  (cytosol)
   Genes: 868190.3.813_21.peg or 868190.3.814_20.peg

20. succinyl-CoA:enzyme N6-(dihydrolipoyl)lysine S-succinyltransferase, irreversible
   dihydrolipoamide + Succinyl-CoA → S-Succinyldihydrolipoamide + Coenzyme A  (cytosol)
   Genes: 868190.3.155_13.peg or 868190.3.811_11.peg or 868190.3.812_12.peg

21. Fumarase, EC 4.2.1.2
   Fumarate + Water ⇌ L-malate  (cytosol)
   Genes: 868190.3.1754_36.peg or 868190.3.1755_34.peg or 868190.3.4631_34.peg or 868190.3.4661_36.peg

22. (S)-Malate:FAD oxidoreductase, irreversible
   Flavin adenine dinucleotide oxidized + L-malate → Flavin adenine dinucleotide reduced + Oxaloacetate  (cytosol)
   Genes: BD12_RS11785 or WP_000758063.1

23. Malate dehydrogenase (ubiquinone 8 as acceptor), EC 1.1.5.4
   L-malate + Ubiquinone-8 → Oxaloacetate + Ubiquinol-8  (cytosol)
   Genes: 868190.3.2550_40.peg

24. malic enzyme (NAD), EC 1.1.1.38
   L-malate + Nicotinamide adenine dinucleotide → Carbon dioxide + Nicotinamide adenine dinucleotide - reduced + Pyruvate  (cytosol)
   Genes: WP_000433482.1 or BD12_RS20805

25. Citrate Lyase, EC 4.1.3.6
   Citrate → Acetate + Oxaloacetate  (cytosol)
   Genes: BD12_RS20190 or BD12_RS20195 or BD12_RS20185

26. succinate dehyrdogenase, EC 1.3.99.1
   Flavin adenine dinucleotide reduced + Ubiquinone-8 ⇌ Flavin adenine dinucleotide oxidized + Ubiquinol-8  (cytosol)
   Genes: ((BD12_RS01950 or BD12_RS19690) and (BD12_RS01945 or BD12_RS19695 or WP_000775540.1)) or BD12_RS0123850 or BD12_RS19700

Genes: 868190.3.155_13.peg, 868190.3.811_11.peg, 868190.3.812_12.peg, BD12_RS22750, BD12_RS16625, BD12_RS20190, BD12_RS20195, BD12_RS20185, 868190.3.4677_26.peg, 868190.3.4678_24.peg, 868190.3.4680_22.peg, 868190.3.1754_36.peg, 868190.3.1755_34.peg, 868190.3.4631_34.peg, 868190.3.4661_36.peg, 868190.3.1299_7.peg, 868190.3.4506_41.peg, BD12_RS11785, WP_000758063.1, 868190.3.3711_38.peg, 868190.3.907_38.peg, 868190.3.2550_40.peg, WP_000433482.1, BD12_RS20805, WP_000050119.1, BD12_RS04455, 868190.3.805.peg, BD12_RS05700, BD12_RS01950, BD12_RS19690, BD12_RS01945, BD12_RS19695, WP_000775540.1, BD12_RS0123850, BD12_RS19700, 868190.3.4727_27.peg, 868190.3.807_29.peg, 868190.3.808_33.peg, 868190.3.813_21.peg, 868190.3.814_20.peg